1009464.3 (emmamglass/bacterialvaginosis_interactions): Metabolism of xenobiotics by cytochrome P450
Organism: Gardnerella vaginalis HMP9231
20 reactions and 2 genes.
The model file names no subsystems; reactions are grouped by the subsystem or pathway that their identifiers have in BiGG, VMH, KEGG or MetaCyc, so a group may be only a fragment of its pathway.
Identifiers like abs:AZOBR_p1130155 are KEGG genes, often of other species, which seem to stand in for this genome's matching genes.

1. glutathione-S-transferase, EC 2.5.1.18
   2,3-Epoxyaflatoxin B1 + GSH ⇌ Aflatoxin B1exo-8,9-epoxide-GSH  (cytosol)
   Genes: abs:AZOBR_p1130155

2. 1,1-Dichloroethylene-Epoxide:Glutathione S-(Chloroepoxyethyl)Transferase [2-(S-Glutathionyl)Acetyl-Chloride-Forming], EC 2.5.1.18
   2,2-Dichlorooxirane + GSH ⇌ 2-(S-Glutathionyl)acetyl chloride + H+ + Cl-  (cytosol)
   Genes: abs:AZOBR_p1130155

3. Trichloroethene:Glutathione S-(1,2-Dichlorovinyl)Transferase, EC 2.5.1.18
   TCE + GSH ⇌ DCVG + H+ + Cl-  (cytosol)
   Genes: abs:AZOBR_p1130155

4. 2-(S-Glutathionyl)Acetyl-Chloride:Glutathione 2-(S-Glutathionyl)Acetyltransferase, EC 2.5.1.18
   GSH + 2-(S-Glutathionyl)acetyl chloride ⇌ 2-(S-Glutathionyl)acetyl glutathione + H+ + Cl-  (cytosol)
   Genes: abs:AZOBR_p1130155

5. Chloroacetyl-Chloride:Glutathione S-Chloroacetyltransferase, EC 2.5.1.18
   Chloroacetyl chloride + GSH ⇌ S-(2-Chloroacetyl)glutathione + H+ + Cl-  (cytosol)
   Genes: abs:AZOBR_p1130155

6. 1-Nitro-5-Hydroxy-6-Glutathionyl-5,6-Dihydronaphthalene Glutathione-Lyase (Epoxide-Forming), EC 2.5.1.18
   1-Nitronaphthalene-5,6-oxide + GSH ⇌ 1-Nitro-5-hydroxy-6-glutathionyl-5,6-dihydronaphthalene  (cytosol)
   Genes: abs:AZOBR_p1130155

7. 1-Nitro-7-Hydroxy-8-Glutathionyl-7,8-Dihydronaphthalene Glutathione-Lyase (Epoxide-Forming), EC 2.5.1.18
   1-Nitronaphthalene-7,8-oxide + GSH ⇌ 1-Nitro-7-hydroxy-8-glutathionyl-7,8-dihydronaphthalene  (cytosol)
   Genes: abs:AZOBR_p1130155

8. 2,3-Dihydro-2-S-Glutathionyl-3-Hydroxy Bromobenzene Glutathione-Lyase (Epoxide-Forming), EC 2.5.1.18
   Bromobenzene-2,3-oxide + GSH ⇌ 2,3-Dihydro-2-S-glutathionyl-3-hydroxy bromobenzene  (cytosol)
   Genes: abs:AZOBR_p1130155

9. 7,8-dihydro-7-hydroxy-8-S-glutathionyl-benzo[a]pyrene hydrolase, EC 2.5.1.18
   Benzo[a]pyrene-cis-7,8-dihydrodiol + GSH ⇌ 7,8-Dihydro-7-hydroxy-8-S-glutathionyl-benzo[a]pyrene + H2O  (cytosol)
   Genes: abs:AZOBR_p1130155

10. (1S)-Hydroxy-(2S)-Glutathionyl-1,2-Dihydronaphthalene Glutathione-Lyase (Epoxide-Forming), EC 2.5.1.18
   (1S,2R)-Naphthalene epoxide + GSH ⇌ (1S)-Hydroxy-(2S)-glutathionyl-1,2-dihydronaphthalene  (cytosol)
   Genes: abs:AZOBR_p1130155

11. S-(2,2-Dichloro-1-Hydroxy)Ethyl-Glutathione 2,2-Dichloroacetaldehyde-Lyase (Glutathione-Forming), EC 2.5.1.18
   2,2-Dichloroacetaldehyde + GSH ⇌ S-(2,2-Dichloro-1-hydroxy)ethyl glutathione  (cytosol)
   Genes: abs:AZOBR_p1130155

12. 4,5-Dihydro-4-Hydroxy-5-S-Glutathionyl-Benzo[A]Pyrene Glutathione-Lyase (Epoxide-Forming), EC 2.5.1.18
   Benzo[a]pyrene-4,5-oxide + GSH ⇌ 4,5-Dihydro-4-hydroxy-5-S-glutathionyl-benzo[a]pyrene  (cytosol)
   Genes: abs:AZOBR_p1130155

13. 2-Bromoacetaldehyde:Glutathione S-(Formylmethyl)Transferase, EC 2.5.1.18
   2-Bromoacetaldehyde + GSH ⇌ HBr + S-(Formylmethyl)glutathione + H+  (cytosol)
   Genes: abs:AZOBR_p1130155

14. 1,2-Dibromoethane:Glutathione Ethylenetransferase, EC 2.5.1.18
   1,2-Dibromoethane + GSH ⇌ Glutathione episulfonium ion + H+ + 2 HBr  (cytosol)
   Genes: abs:AZOBR_p1130155

15. (1R)-Glutathionyl-(2R)-Hydroxy-1,2-Dihydronaphthalene Glutathione-Lyase (Epoxide-Forming), EC 2.5.1.18
   GSH + (1S,2R)-Naphthalene epoxide ⇌ (1R)-Glutathionyl-(2R)-hydroxy-1,2-dihydronaphthalene  (cytosol)
   Genes: abs:AZOBR_p1130155

16. 3,4-Dihydro-3-Hydroxy-4-S-Glutathionyl Bromobenzene Glutathione-Lyase (Epoxide-Forming), EC 2.5.1.18
   Bromobenzene-3,4-oxide + GSH ⇌ 3,4-Dihydro-3-hydroxy-4-S-glutathionyl bromobenzene  (cytosol)
   Genes: abs:AZOBR_p1130155

17. 1-Nitro-5-Glutathionyl-6-Hydroxy-5,6-Dihydronaphthalene Glutathione-Lyase (Epoxide-Forming), EC 2.5.1.18
   GSH + 1-Nitronaphthalene-5,6-oxide ⇌ 1-Nitro-5-glutathionyl-6-hydroxy-5,6-dihydronaphthalene  (cytosol)
   Genes: abs:AZOBR_p1130155

18. (1R)-Hydroxy-(2R)-Glutathionyl-1,2-Dihydronaphthalene Glutathione-Lyase (Epoxide-Forming), EC 2.5.1.18
   (1R,2S)-Naphthalene epoxide + GSH ⇌ (1R)-Hydroxy-(2R)-glutathionyl-1,2-dihydronaphthalene  (cytosol)
   Genes: abs:AZOBR_p1130155

19. 1-Nitro-7-Glutathionyl-8-Hydroxy-7,8-Dihydronaphthalene Glutathione-Lyase (Epoxide-Forming), EC 2.5.1.18
   GSH + 1-Nitronaphthalene-7,8-oxide ⇌ 1-Nitro-7-glutathionyl-8-hydroxy-7,8-dihydronaphthalene  (cytosol)
   Genes: abs:AZOBR_p1130155

20. Trichloroethanol:NAD+ oxidoreductase, EC 1.1.1.1
   Chloral hydrate + NADH + H+ ⇌ Trichloroethanol + H2O + NAD  (cytosol)
   Genes: gvg:HMPREF0421_20841

Genes: abs:AZOBR_p1130155, gvg:HMPREF0421_20841